Path2Models BMID000000141361: Reactions with no subsystem (part 4 of 7)
Organism: Escherichia fergusonii (strain ATCC 35469 / DSM 13698 / CDC 0568-73)
938 reactions and 769 genes.

- H(+) + NADPH + an acetoacetyl-[acp] <-> NADP(+) + a (R)-3-hydroxybutanoyl-[acp] in the intracellular. MNXR23861_i (EC 1.1.1.100), encoded by MetaCyc_GJJM_795_MONOMER or MetaCyc_GJJM_1829_MONOMER or MetaCyc_GJJM_2525_MONOMER or MetaCyc_GJJM_2526_MONOMER or MetaCyc_GJJM_3476_MONOMER or MetaCyc_GJJM_4257_MONOMER.
- H2O + a crotonyl-[acp] <-> a (R)-3-hydroxybutanoyl-[acp] in the intracellular. MNXR20006_i (EC 4.2.1.59), no gene assigned.
- H(+) + NADPH + 3-oxo-eicosatrienoyl-CoA <-> NADP(+) + 3-hydroxy-eicosatrienoyl-CoA in the intracellular. MNXR62733_i (EC 1.1.1.100), encoded by MetaCyc_GJJM_795_MONOMER or MetaCyc_GJJM_1829_MONOMER or MetaCyc_GJJM_2525_MONOMER or MetaCyc_GJJM_2526_MONOMER or MetaCyc_GJJM_3476_MONOMER or MetaCyc_GJJM_4257_MONOMER.
- H(+) + a 3-oxo-cis-Δ9-hexadecenoyl-[acp] + NADPH <-> a 3R-hydroxy cis Δ9-hexadecenoyl-[acp] + NADP(+) in the intracellular. MNXR20969_i (EC 1.1.1.100), no gene assigned.
- a 3R-hydroxy cis Δ9-hexadecenoyl-[acp] <-> a trans-Δ3-cis-Δ9-hexadecenoyl-[acp] + H2O in the intracellular. MNXR20970_i (EC 4.2.1.59), no gene assigned.
- H(+) + NADPH + a 3-oxo-docosapentaenoyl [acp] <-> NADP(+) + 3R-hydroxy-docosapentaenoyl [acp] in the intracellular. MNXR62742_i (EC 1.1.1.100), no gene assigned.
- H(+) + a cis,cis-delta7,25-3-oxo-C44:2-[acp] + NADPH <-> a cis,cis-delta7,25-3-hydroxyC44:2-[acp] + NADP(+) in the intracellular. MNXR64056_i (EC 1.1.1.100), encoded by MetaCyc_GJJM_795_MONOMER or MetaCyc_GJJM_1829_MONOMER or MetaCyc_GJJM_2525_MONOMER or MetaCyc_GJJM_2526_MONOMER or MetaCyc_GJJM_3476_MONOMER or MetaCyc_GJJM_4257_MONOMER.
- H(+) + a cis-delta5-3-oxo-C24:1-[acp] + NADPH <-> a cis-delta5-3-hydroxyC24:1-[acp] + NADP(+) in the intracellular. MNXR64080_i (EC 1.1.1.100), no gene assigned.
- H(+) + a cis,cis-delta15,33-3-oxo-C52:2-[acp] + NADPH <-> a cis,cis-delta15,33-3-hydroxy C52:2-[acp] + NADP(+) in the intracellular. MNXR64017_i (EC 1.1.1.100), encoded by MetaCyc_GJJM_795_MONOMER or MetaCyc_GJJM_1829_MONOMER or MetaCyc_GJJM_2525_MONOMER or MetaCyc_GJJM_2526_MONOMER or MetaCyc_GJJM_3476_MONOMER or MetaCyc_GJJM_4257_MONOMER.
- H(+) + a cis,cis-delta5,23-3-oxo-C42:2-[acp] + NADPH <-> a cis,cis-delta5,23-3-hydroxyC42:2-[acp] + NADP(+) in the intracellular. MNXR64024_i (EC 1.1.1.100), encoded by MetaCyc_GJJM_795_MONOMER or MetaCyc_GJJM_1829_MONOMER or MetaCyc_GJJM_2525_MONOMER or MetaCyc_GJJM_2526_MONOMER or MetaCyc_GJJM_3476_MONOMER or MetaCyc_GJJM_4257_MONOMER.
- H(+) + a cis,cis-delta19,31-3-oxo-C50:2-[acp] + NADPH <-> a cis,cis-delta19,31-3-hydroxyC50:2-[acp] + NADP(+) in the intracellular. MNXR64091_i (EC 1.1.1.100), encoded by MetaCyc_GJJM_795_MONOMER or MetaCyc_GJJM_1829_MONOMER or MetaCyc_GJJM_2525_MONOMER or MetaCyc_GJJM_2526_MONOMER or MetaCyc_GJJM_3476_MONOMER or MetaCyc_GJJM_4257_MONOMER.
- H(+) + a 3-oxo-pimelyl-[acp] methyl ester + NADPH <-> a 3R-hydroxypimelyl-[acp] methyl ester + NADP(+) in the intracellular. MNXR21510_i (EC 1.1.1.100), no gene assigned.
- a 3R-hydroxypimelyl-[acp] methyl ester <-> an enoylpimelyl-[acp] methyl ester + H2O in the intracellular. MNXR21511_i (EC 4.2.1.59), no gene assigned.
- H(+) + a cis,cis-delta7,19-3-oxo-C38:2-[acp] + NADPH <-> a cis,cis-delta7,19-3-hydroxyC38:2-[acp] + NADP(+) in the intracellular. MNXR64040_i (EC 1.1.1.100), encoded by MetaCyc_GJJM_795_MONOMER or MetaCyc_GJJM_1829_MONOMER or MetaCyc_GJJM_2525_MONOMER or MetaCyc_GJJM_2526_MONOMER or MetaCyc_GJJM_3476_MONOMER or MetaCyc_GJJM_4257_MONOMER.
- H(+) + a cis,cis-delta21,39-3-oxo-C58:2-[acp] + NADPH <-> a cis,cis-delta21,39-3-hydroxyC58:2-[acp] + NADP(+) in the intracellular. MNXR64074_i (EC 1.1.1.100), encoded by MetaCyc_GJJM_795_MONOMER or MetaCyc_GJJM_1829_MONOMER or MetaCyc_GJJM_2525_MONOMER or MetaCyc_GJJM_2526_MONOMER or MetaCyc_GJJM_3476_MONOMER or MetaCyc_GJJM_4257_MONOMER.
- H(+) + a cis,cis-delta11,29-3-oxo-C48:2-[acp] + NADPH <-> a cis,cis-delta11,29-3-hydroxy C48:2-[acp] + NADP(+) in the intracellular. MNXR64085_i (EC 1.1.1.100), encoded by MetaCyc_GJJM_795_MONOMER or MetaCyc_GJJM_1829_MONOMER or MetaCyc_GJJM_2525_MONOMER or MetaCyc_GJJM_2526_MONOMER or MetaCyc_GJJM_3476_MONOMER or MetaCyc_GJJM_4257_MONOMER.
- H(+) + a 3-oxo-cis-Δ7-tetradecenoyl-[acp] + NADPH <-> a 3R-hydroxy cis Δ7-tetradecenoyl-[acp] + NADP(+) in the intracellular. MNXR20965_i (EC 1.1.1.100), encoded by MetaCyc_GJJM_795_MONOMER or MetaCyc_GJJM_1829_MONOMER or MetaCyc_GJJM_2525_MONOMER or MetaCyc_GJJM_2526_MONOMER or MetaCyc_GJJM_3476_MONOMER or MetaCyc_GJJM_4257_MONOMER.
- a 3R-hydroxy cis Δ7-tetradecenoyl-[acp] <-> a trans-Δ3-cis-Δ7-tetradecenoyl-[acp] + H2O in the intracellular. MNXR20966_i (EC 4.2.1.59), no gene assigned.
- H(+) + a 3-oxo-cis-vaccenoyl-[acp] + NADPH <-> a (R)-3-hydroxy-cis-vaccenoyl-[acp] + NADP(+) in the intracellular. MNXR23892_i (EC 1.1.1.100), no gene assigned.
- a (R)-3-hydroxy-cis-vaccenoyl-[acp] <-> a cis-vaccen-2-enoyl-[acp] + H2O in the intracellular. MNXR23893_i (EC 4.2.1.59), no gene assigned.
- H(+) + a cis,cis-delta13,25-3-oxo-C44:2-[acp] + NADPH <-> a cis,cis-delta13,25-3-hydroxyC44:2-[acp] + NADP(+) in the intracellular. MNXR64031_i (EC 1.1.1.100), encoded by MetaCyc_GJJM_795_MONOMER or MetaCyc_GJJM_1829_MONOMER or MetaCyc_GJJM_2525_MONOMER or MetaCyc_GJJM_2526_MONOMER or MetaCyc_GJJM_3476_MONOMER or MetaCyc_GJJM_4257_MONOMER.
- H(+) + a cis-delta21-3-oxo-C40:1-[acp] + NADPH <-> a cis-delta21-3-hydroxyC40:1-[acp] + NADP(+) in the intracellular. MNXR64043_i (EC 1.1.1.100), no gene assigned.
- H(+) + a cis-delta11-3-oxo-C30:1-[acp] + NADPH <-> a cis-delta11-3-hydroxyC30:1-[acp] + NADP(+) in the intracellular. MNXR64021_i (EC 1.1.1.100), no gene assigned.
- H(+) + a cis-delta9-3-oxo-C28:1-[acp] + NADPH <-> a cis-delta9-3-hydroxyC28:1-[acp] + NADP(+) in the intracellular. MNXR64035_i (EC 1.1.1.100), no gene assigned.
- H(+) + a cis,cis-delta17,29-3-oxo-C48:2-[acp] + NADPH <-> a cis,cis-delta17,29-3-hydroxyC48:2-[acp] + NADP(+) in the intracellular. MNXR64079_i (EC 1.1.1.100), encoded by MetaCyc_GJJM_795_MONOMER or MetaCyc_GJJM_1829_MONOMER or MetaCyc_GJJM_2525_MONOMER or MetaCyc_GJJM_2526_MONOMER or MetaCyc_GJJM_3476_MONOMER or MetaCyc_GJJM_4257_MONOMER.
- H2O + NADP(+) + (S)-lactaldehyde <-> 2 H(+) + (S)-lactate + NADPH in the intracellular. MNXR13278_i (EC 1.2.1.-, 1.2.1.22), no gene assigned.
- (S)-lactate + 2 ferricytochrome c <-> 2 a reduced c-type cytochrome + pyruvate in the intracellular. MNXR61999_i (EC 1.1.2.3), encoded by MetaCyc_GJJM_3608_MONOMER.
- H2O + 2 ferricytochrome c + dinitrogen oxide <-> 2 H(+) + 2 a reduced c-type cytochrome + 2 nitric oxide in the intracellular. MNXR62050_i (EC 1.7.2.5), encoded by MetaCyc_GJJM_360_MONOMER or MetaCyc_GJJM_361_MONOMER.
- H2O + 2 ferricytochrome c + dinitrogen <-> 2 H(+) + 2 a reduced c-type cytochrome + dinitrogen oxide in the intracellular. MNXR62554_i (EC 1.7.2.4), no gene assigned.
- H2O + nitric oxide + ferricytochrome c <-> 2 H(+) + nitrite + a reduced c-type cytochrome in the intracellular. MNXR62051_i (EC 1.7.2.1), no gene assigned.
- 3 H(+) + a reduced c-type cytochrome + nitric oxide <-> ferricytochrome c + hydroxylamine in the intracellular. MNXR63083_i (EC 1.7.2.-), no gene assigned.
- H2O + 2 ferricytochrome c + trimethylamine <-> 2 H(+) + 2 a reduced c-type cytochrome + trimethylamine N-oxide in the intracellular. MNXR61472_i (EC 1.7.2.3), encoded by MetaCyc_GJJM_4172_MONOMER.
- H2O + trimethylamine + a menaquinone <-> H(+) + a menaquinol + trimethylamine N-oxide in the intracellular. MNXR52433_i (EC 1.7.2.3), encoded by MetaCyc_GJJM_3557_MONOMER or MetaCyc_GJJM_4172_MONOMER.
- H2O + dinitrogen oxide + a menaquinone <-> 2 nitric oxide + a menaquinol in the intracellular. MNXR62553_i (EC 1.7.5.2), encoded by MetaCyc_GJJM_360_MONOMER.
- protoporphyrinogen(2-) + 3 a menaquinone <-> 3 a menaquinol + Protoporphyrin in the intracellular. MNXR63934_i (EC 1.3.5.3), encoded by MetaCyc_GJJM_3637_MONOMER.
- succinate(2-) + a menaquinone <-> a menaquinol + fumarate(2-) in the intracellular. MNXR52112_i (EC 1.3.5.4), encoded by MetaCyc_GJJM_4196_MONOMER or MetaCyc_GJJM_4197_MONOMER.
- 2 H(+) + formate + a menaquinone <-> H(+) + CO(2) + a menaquinol in the intracellular. MNXR52040_i (EC 1.1.5.6), encoded by MetaCyc_GJJM_1484_MONOMER or MetaCyc_GJJM_3882_MONOMER.
- 2 H(+) + H2 + a menaquinone <-> 2 H(+) + a menaquinol in the intracellular. MNXR63898_i (EC 1.12.99.6), encoded by MetaCyc_GJJM_686_MONOMER or MetaCyc_GJJM_688_MONOMER or MetaCyc_GJJM_1106_MONOMER or MetaCyc_GJJM_2947_MONOMER or MetaCyc_GJJM_2948_MONOMER or MetaCyc_GJJM_1104_MONOMER or MetaCyc_GJJM_1105_MONOMER.
- a menaquinol + oxaloacetate <-> a menaquinone + (S)-malate in the intracellular. MNXR52452_i (EC 1.1.5.4), encoded by MetaCyc_GJJM_945_MONOMER.
- H(+) + pyruvate + a [pyruvate dehydrogenase E2 protein] N6-lipoyl-L-lysine <-> CO(2) + a [pyruvate dehydrogenase E2 protein] N6-S-acetyldihydrolipoyl-L-lysine in the intracellular. MNXR24112_i (EC 1.2.4.1), encoded by MetaCyc_GJJM_1008_MONOMER or MetaCyc_GJJM_136_MONOMER.
- CoA + a [pyruvate dehydrogenase E2 protein] N6-S-acetyldihydrolipoyl-L-lysine <-> a [pyruvate dehydrogenase E2 protein] N6-dihydrolipoyl-L-lysine + acetyl-CoA(4-) in the intracellular. MNXR24111_i (EC 2.3.1.12), encoded by MetaCyc_GJJM_1008_MONOMER or MetaCyc_GJJM_137_MONOMER.
- H(+) + NADH(2-) + a [pyruvate dehydrogenase E2 protein] N6-lipoyl-L-lysine <-> a [pyruvate dehydrogenase E2 protein] N6-dihydrolipoyl-L-lysine + NAD(+) in the intracellular. MNXR24110_i (EC 1.8.1.4), encoded by MetaCyc_GJJM_1008_MONOMER.
- H(+) + NADH(2-) + a trans-Δ2-decenoyl-[acp] <-> a decanoyl-[acp] + NAD(+) in the intracellular. MNXR23951_i (EC 1.3.1.9), no gene assigned.
- CO(2) + a 3-oxo-dodecanoyl-[acp] + holo-[acyl-carrier protein] <-> a decanoyl-[acp] + a malonyl-[acp] in the intracellular. MNXR37883_i (EC 2.3.1.41), no gene assigned.
- H(+) + a decanoyl-[acp] + malonyl-CoA <-> CoA + CO(2) + a 3-oxo-dodecanoyl-[acp] in the intracellular. MNXR63795_i (EC 2.3.1.41), encoded by MetaCyc_GJJM_835_MONOMER or MetaCyc_GJJM_1726_MONOMER or MetaCyc_GJJM_1827_MONOMER or MetaCyc_GJJM_1831_MONOMER or MetaCyc_GJJM_3474_MONOMER.
- 2 H(+) + 2-Methyl-4-amino-5-hydroxymethylpyrimidine diphosphate + 2-(2-carboxy-4-methylthiazol-5-yl)ethyl phosphate <-> diphosphate(3-) + CO(2) + thiamine(1+) monophosphate(2-) in the intracellular. MNXR62640_i (EC 2.5.1.3), encoded by MetaCyc_GJJM_3766_MONOMER.
- H(+) + 3-oxo monocarboxylic acid <-> CO(2) + methyl ketone in the intracellular. MNXR62871_i (EC 4.1.1.-), no gene assigned.
- H(+) + a 2(R)-hydroperoxy fatty acid <-> CO(2) + H2O + fatty aldehyde in the intracellular. MNXR63219_i, no gene assigned.
- glycine + a [glycine-cleavage complex H protein] N6-lipoyl-L-lysine <-> a [glycine-cleavage complex H protein] N6-aminomethyldihydrolipoyl-L-lysine + CO(2) in the intracellular. MNXR20389_i (EC 1.4.4.2), encoded by MetaCyc_GJJM_2846_MONOMER.
- a [glycine-cleavage complex H protein] N6-aminomethyldihydrolipoyl-L-lysine + (6S)-5,6,7,8-tetrahydrofolate <-> a [glycine-cleavage complex H protein] N6-dihydrolipoyl-L-lysine + NH4(+) + (6R)-5,10-methylenetetrahydrofolate in the intracellular. MNXR20390_i (EC 2.1.2.10), encoded by MetaCyc_GJJM_2848_MONOMER.
- H(+) + NADH(2-) + a [glycine-cleavage complex H protein] N6-lipoyl-L-lysine <-> a [glycine-cleavage complex H protein] N6-dihydrolipoyl-L-lysine + NAD(+) in the intracellular. MNXR23378_i (EC 1.8.1.4), no gene assigned.
- H(+) + NADH(2-) + a trans hexadecenoyl-[acp] <-> a palmitoyl-[acp] + NAD(+) in the intracellular. MNXR23954_i (EC 1.3.1.9), no gene assigned.
- a palmitoyl-[acp] + a malonyl-[acp] <-> a 3-oxo-stearoyl-[acp] + CO(2) + holo-[acyl-carrier protein] in the intracellular. RXN3O-1803, no gene assigned.
- a cis-delta11-3-oxo-C30:1-[acp] + CO(2) + holo-[acyl-carrier protein] <-> a cis-delta9-C28:1-[acp] + a malonyl-[acp] in the intracellular. MNXR64020_i (EC 2.3.1.41), encoded by MetaCyc_GJJM_835_MONOMER or MetaCyc_GJJM_1726_MONOMER or MetaCyc_GJJM_1827_MONOMER or MetaCyc_GJJM_1831_MONOMER or MetaCyc_GJJM_3474_MONOMER.
- a cis-delta5-C24:1-[acp] + a malonyl-[acp] <-> a cis-delta7-3-oxo-C26:1-[acp] + CO(2) + holo-[acyl-carrier protein] in the intracellular. MNXR64045_i (EC 2.3.1.41), encoded by MetaCyc_GJJM_835_MONOMER or MetaCyc_GJJM_1726_MONOMER or MetaCyc_GJJM_1827_MONOMER or MetaCyc_GJJM_1831_MONOMER or MetaCyc_GJJM_3474_MONOMER.
- CO(2) + a 3-oxo-palmitoyl-[acp] + holo-[acyl-carrier protein] <-> a myristoyl-[acp] + a malonyl-[acp] in the intracellular. MNXR37885_i (EC 2.3.1.41), encoded by MetaCyc_GJJM_835_MONOMER or MetaCyc_GJJM_1726_MONOMER or MetaCyc_GJJM_1827_MONOMER or MetaCyc_GJJM_1831_MONOMER or MetaCyc_GJJM_3474_MONOMER.
- a cis-delta11-C30:1-[acp] + a malonyl-[acp] <-> a cis-delta13-3-oxo-C32:1-[acp] + CO(2) + holo-[acyl-carrier protein] in the intracellular. MNXR64034_i (EC 2.3.1.41), encoded by MetaCyc_GJJM_835_MONOMER or MetaCyc_GJJM_1726_MONOMER or MetaCyc_GJJM_1827_MONOMER or MetaCyc_GJJM_1831_MONOMER or MetaCyc_GJJM_3474_MONOMER.
- a cis-delta13-C32:1-[acp] + a malonyl-[acp] <-> a cis-delta15-3-oxo-C34:1-[acp] + CO(2) + holo-[acyl-carrier protein] in the intracellular. MNXR64047_i (EC 2.3.1.41), encoded by MetaCyc_GJJM_835_MONOMER or MetaCyc_GJJM_1726_MONOMER or MetaCyc_GJJM_1827_MONOMER or MetaCyc_GJJM_1831_MONOMER or MetaCyc_GJJM_3474_MONOMER.
- a cis-docos-3-enoyl-[acp] + a malonyl-[acp] <-> a cis-delta5-3-oxo-C24:1-[acp] + CO(2) + holo-[acyl-carrier protein] in the intracellular. MNXR64038_i (EC 2.3.1.41), encoded by MetaCyc_GJJM_835_MONOMER or MetaCyc_GJJM_1726_MONOMER or MetaCyc_GJJM_1827_MONOMER or MetaCyc_GJJM_1831_MONOMER or MetaCyc_GJJM_3474_MONOMER.
- CO(2) + a 3-oxo-octanoyl-[acp] + holo-[acyl-carrier protein] <-> a malonyl-[acp] + a hexanoyl-[acp] in the intracellular. MNXR37881_i (EC 2.3.1.41), no gene assigned.
- CoA + CO(2) + a 3-oxo-behenoyl-[acp] <-> icosanoyl-CoA(4-) + a malonyl-[acp] in the intracellular. MNXR24531_i (EC 2.3.1.41), encoded by MetaCyc_GJJM_835_MONOMER or MetaCyc_GJJM_1726_MONOMER or MetaCyc_GJJM_1827_MONOMER or MetaCyc_GJJM_1831_MONOMER or MetaCyc_GJJM_3474_MONOMER.
- CO(2) + a 3-oxo-decanoyl-[acp] + holo-[acyl-carrier protein] <-> an octanoyl-[acp] + a malonyl-[acp] in the intracellular. MNXR37882_i (EC 2.3.1.41), no gene assigned.
- H(+) + NADH(2-) + a trans oct-2-enoyl-[acp] <-> an octanoyl-[acp] + NAD(+) in the intracellular. MNXR23950_i (EC 1.3.1.9), no gene assigned.
- H(+) + an octanoyl-[acp] + malonyl-CoA <-> CoA + CO(2) + a 3-oxo-decanoyl-[acp] in the intracellular. MNXR63794_i (EC 2.3.1.41), encoded by MetaCyc_GJJM_835_MONOMER or MetaCyc_GJJM_1726_MONOMER or MetaCyc_GJJM_1827_MONOMER or MetaCyc_GJJM_1831_MONOMER or MetaCyc_GJJM_3474_MONOMER.
- (S)-3-methyl-2-oxovalerate + an [apo BCAA dehydrogenase E2 protein] N6-lipoyl-L-lysine <-> [lipoamide acyltransferase] N6-S-[2-methylbutanoyl]dihydrolipoyl-L-lysine + CO(2) in the intracellular. MNXR20554_i (EC 1.2.4.4), no gene assigned.
- 2-methylbutanoyl-CoA + an [apo BCAA dehydrogenase E2 protein] N6-dihydrolipoyl-L-lysine <-> [lipoamide acyltransferase] N6-S-[2-methylbutanoyl]dihydrolipoyl-L-lysine + CoA in the intracellular. MNXR37192_i (EC 2.3.1.168), no gene assigned.
- CoA + (S)-3-methyl-2-oxovalerate + NAD(+) <-> NADH(2-) + CO(2) + 2-methylbutanoyl-CoA in the intracellular. (S)-3-methyl-2-oxopentanoate:NAD+ 2-oxidoreductase (CoA-methylbutanoylating) (EC 1.2.1.-, 1.2.1.25), encoded by MetaCyc_GJJM_138_MONOMER.
- H(+) + 1,4-dihydroxy-2-naphthoate + all-trans-Octaprenyl diphosphate <-> diphosphate(3-) + CO(2) + 2-demethylmenaquinol-8 in the intracellular. MNXR55224_i (EC 2.5.1.74), encoded by MetaCyc_GJJM_3840_MONOMER.
- H(+) + S-adenosyl-L-homocysteine + menaquinol-8 <-> S-adenosyl-L-methionine + 2-demethylmenaquinol-8 in the intracellular. MNXR710_i (EC 2.1.1.163), encoded by MetaCyc_GJJM_3653_MONOMER.
- S-adenosyl-L-methionine + peptidyl-glutamate <-> a protein-L-glutamate--O5-methyl-ester + S-adenosyl-L-homocysteine in the intracellular. MNXR61903_i (EC 2.1.1.80), encoded by MetaCyc_GJJM_1135_MONOMER.
- methanol + peptidyl-glutamate <-> a protein-L-glutamate--O5-methyl-ester + H2O in the intracellular. MNXR62022_i (EC 3.1.1.61), encoded by MetaCyc_GJJM_1136_MONOMER.
- H(+) + S-adenosyl-L-homocysteine + ubiquinol-9 <-> S-adenosyl-L-methionine + 3-demethylubiquinol-9 in the intracellular. MNXR35271_i (EC 2.1.1.64), encoded by MetaCyc_GJJM_927_MONOMER.
- H(+) + ubiquinol-7 + S-adenosyl-L-homocysteine <-> S-adenosyl-L-methionine + 3-demethylubiquinol-7 in the intracellular. MNXR23718_i (EC 2.1.1.64), encoded by MetaCyc_GJJM_927_MONOMER.
- H(+) + S-adenosyl-L-homocysteine + ubiquinol-8 <-> S-adenosyl-L-methionine + 3-demethylubiquinol-8 in the intracellular. MNXR1632_i (EC 2.1.1.64), no gene assigned.
- H(+) + S-adenosyl-L-homocysteine + ubiquinol-6 <-> S-adenosyl-L-methionine + 3-demethylubiquinol-6 in the intracellular. MNXR13760_i (EC 2.1.1.64), encoded by MetaCyc_GJJM_927_MONOMER.
- H(+) + S-adenosyl-L-homocysteine + ubiquinol-10 <-> S-adenosyl-L-methionine + 3-demethylubiquinol-10 in the intracellular. MNXR23725_i (EC 2.1.1.64), no gene assigned.
- H(+) + N2-methylguanine966 in 16S rRNA + S-adenosyl-L-homocysteine <-> guanine966 in 16S rRNA + S-adenosyl-L-methionine in the intracellular. MNXR57386_i (EC 2.1.1.171), encoded by MetaCyc_GJJM_3449_MONOMER.
- H(+) + pyruvate <-> CO(2) + acetaldehyde in the intracellular. pyruvate carboxy-lyase (acetaldehyde-forming) (EC 4.1.1.1, 4.1.1.7, 4.1.1.72, 4.1.1.74, 4.1.1.82), encoded by MetaCyc_GJJM_3826_MONOMER.
- 4-fluoro-L-threonine zwitterion + acetaldehyde <-> L-threonine zwitterion + fluoroacetaldehyde in the intracellular. fluoroacetaldehyde:L-threonine aldehydetransferase (EC 2.2.1.8), no gene assigned.
- 2 H2O + dihydroxyphenyl-5-methyloxazoline-VibF + a VibB aryl-carrier protein <-> L-threonine zwitterion + 2,3-dihydroxybenzoate-VibB + a NRPS VibF in the intracellular. MNXR21145_i, no gene assigned.
- bis(3-azaniumylpropyl)azanium + 2,3-dihydroxybenzoate-VibB <-> norspermidine-2,3-dihydroxybenzoate + H2O + a VibB aryl-carrier protein in the intracellular. MNXR21146_i, no gene assigned.
- norspermidine-2,3-dihydroxybenzoate + dihydroxyphenyl-5-methyloxazoline-VibF <-> dihydroxyphenyl-5-methyloxazoline-norspermidine-2,3-dihydroxybenzoate + a NRPS VibF in the intracellular. MNXR21148_i, no gene assigned.
- vibriobactin + a NRPS VibF <-> dihydroxyphenyl-5-methyloxazoline-norspermidine-2,3-dihydroxybenzoate + dihydroxyphenyl-5-methyloxazoline-VibF in the intracellular. MNXR21149_i, no gene assigned.
- AMP + 2,3-dihydroxybenzoate-VibB <-> 2,3-dihydroxybenzoyl 5'-adenylate(1-) + a VibB aryl-carrier protein in the intracellular. MNXR21147_i, no gene assigned.
- H(+) + ATP + 2,3-dihydroxybenzoate <-> diphosphate(3-) + 2,3-dihydroxybenzoyl 5'-adenylate(1-) in the intracellular. ATP:2,3-dihydroxybenzoate adenylyltransferase (EC 2.7.7.58), encoded by MetaCyc_GJJM_2503_MONOMER.
- diphosphate(3-) + Cyclic-Phosphate-Terminated-RNAs + AMP <-> 3-Prime-Phosphate-Terminated-RNAs + ATP in the intracellular. MNXR20777_i (EC 6.5.1.4), encoded by MetaCyc_GJJM_3398_MONOMER.
- diphosphate(3-) + AMP + a (R)-2-hydroxy straight chain 2,3,4-saturated fatty acyl CoA <-> CoA + ATP + a (R)-2-hydroxy straight chain 2,3,4-saturated fatty acid in the intracellular. MNXR64146_i (EC 6.2.1.-), no gene assigned.
- H2O + ribonucleoside triphosphate <-> H(+) + diphosphate(3-) + a nucleoside monophosphate in the intracellular. MNXR36946_i (EC 3.6.1.19), encoded by MetaCyc_GJJM_121_MONOMER or MetaCyc_GJJM_282_MONOMER.
- H2O + DNA <-> DNA + a nucleoside monophosphate in the intracellular. MNXR61634_i (EC 3.1.11.1), encoded by MetaCyc_GJJM_2087_MONOMER.
- H2O + a RNA-DNA hybrid <-> DNA + a nucleoside monophosphate in the intracellular. MNXR61655_i (EC 3.1.26.4), encoded by MetaCyc_GJJM_205_MONOMER or MetaCyc_GJJM_237_MONOMER.
- H2O + a nucleoside monophosphate <-> ribonucleoside + phosphate in the intracellular. 5'-ribonucleotide phosphohydrolase (EC 3.1.3.31, 3.1.3.5), encoded by MetaCyc_GJJM_2433_MONOMER or MetaCyc_GJJM_3827_MONOMER.
- H2O + a nucleotide <-> ribonucleoside + phosphate in the intracellular. Nucleotide phosphohydrolase (EC 3.1.3.31), encoded by MetaCyc_GJJM_4406_MONOMER.
- H(+) + a nucleoside monophosphate <-> a nucleoside 3',5'-cyclic phosphate + H2O in the intracellular. 3',5'-Cyclic-nucleotide 5'-nucleotidohydrolase (EC 3.1.4.17), encoded by MetaCyc_GJJM_2982_MONOMER.
- H2O + oligonucleotide <-> a nucleoside monophosphate in the intracellular. MNXR61639_i (EC 3.1.13.3), encoded by MetaCyc_GJJM_4207_MONOMER.
- a nucleoside monophosphate <-> RNase II degradation substrate mRNA in the intracellular. MNXR36848_i (EC 3.1.13.1), encoded by MetaCyc_GJJM_894_MONOMER or MetaCyc_GJJM_1386_MONOMER or MetaCyc_GJJM_3243_MONOMER or MetaCyc_GJJM_1659_MONOMER.
- a tRNA precursor with a 5' extension and a long 3' trailer <-> a tRNA precursor with a 5' extension and a short 3' extension + a nucleoside monophosphate in the intracellular. MNXR37998_i (EC 3.1.13.1), encoded by MetaCyc_GJJM_894_MONOMER or MetaCyc_GJJM_1386_MONOMER or MetaCyc_GJJM_3243_MONOMER or MetaCyc_GJJM_1659_MONOMER.
- a polycistronic tRNA precursor <-> a tRNA precursor with a 5' extension and a short 3' extension + a polycistronic tRNA precursor in the intracellular. MNXR24313_i (EC 3.1.26.12), encoded by MetaCyc_GJJM_894_MONOMER or MetaCyc_GJJM_1386_MONOMER or MetaCyc_GJJM_1838_MONOMER or MetaCyc_GJJM_3243_MONOMER.
- a tRNA precursor with a 5' extension and a short 3' extension <-> a single-stranded RNA + a tRNA precursor with a short 3' extension in the intracellular. MNXR19665_i (EC 3.1.26.5), encoded by MetaCyc_GJJM_894_MONOMER or MetaCyc_GJJM_1386_MONOMER or MetaCyc_GJJM_3243_MONOMER or MetaCyc_GJJM_3997_MONOMER.
- RNase E mRNA processing substrate <-> RNase E processing product mRNA + a single-stranded RNA in the intracellular. MNXR24321_i (EC 3.1.26.12), encoded by MetaCyc_GJJM_894_MONOMER or MetaCyc_GJJM_1386_MONOMER or MetaCyc_GJJM_1838_MONOMER or MetaCyc_GJJM_3243_MONOMER.
- RNase E degradation substrate mRNA <-> a single-stranded RNA in the intracellular. MNXR19661_i (EC 3.1.26.12), encoded by MetaCyc_GJJM_894_MONOMER or MetaCyc_GJJM_1386_MONOMER or MetaCyc_GJJM_1838_MONOMER or MetaCyc_GJJM_3243_MONOMER.
- 5S rRNA + 2 a single-stranded RNA <-> 9S rRNA in the intracellular. MNXR24322_i (EC 3.1.26.12), encoded by MetaCyc_GJJM_894_MONOMER or MetaCyc_GJJM_1386_MONOMER or MetaCyc_GJJM_1838_MONOMER or MetaCyc_GJJM_3243_MONOMER.
- RNase G degradation substrate mRNA <-> 2 a single-stranded RNA in the intracellular. MNXR24323_i (EC 3.1.26.12), encoded by MetaCyc_GJJM_894_MONOMER or MetaCyc_GJJM_1386_MONOMER or MetaCyc_GJJM_1838_MONOMER or MetaCyc_GJJM_3243_MONOMER.
- a tRNA precursor with a 5' extension <-> a single-stranded RNA + an uncharged tRNA in the intracellular. MNXR24308_i (EC 3.1.26.5), encoded by MetaCyc_GJJM_894_MONOMER or MetaCyc_GJJM_1386_MONOMER or MetaCyc_GJJM_3243_MONOMER or MetaCyc_GJJM_3997_MONOMER.
- RNase III mRNA processing substrate <-> RNase III processing product mRNA + 2 a single-stranded RNA in the intracellular. MNXR19663_i (EC 3.1.26.3), encoded by MetaCyc_GJJM_894_MONOMER or MetaCyc_GJJM_1386_MONOMER or MetaCyc_GJJM_3243_MONOMER or MetaCyc_GJJM_499_MONOMER or MetaCyc_GJJM_1270_MONOMER.
- 23S rRNA <-> 2 a single-stranded RNA in the intracellular. MNXR24326_i (EC 3.1.27.6), encoded by MetaCyc_GJJM_2487_MONOMER.
- messenger RNA <-> 2 a single-stranded RNA in the intracellular. MNXR61664_i (EC 3.1.26.-, 3.1.27.6), encoded by MetaCyc_GJJM_2487_MONOMER.
- rRNA <-> 2 a single-stranded RNA in the intracellular. MNXR63952_i (EC 3.1.27.6), encoded by MetaCyc_GJJM_2487_MONOMER.
- ribonucleoside diphosphate + an uncharged tRNA <-> a tRNA precursor with a short 3' extension + phosphate in the intracellular. MNXR38000_i (EC 2.7.7.56), encoded by MetaCyc_GJJM_3012_MONOMER or MetaCyc_GJJM_3931_MONOMER.
- a tRNA precursor with a short 3' extension <-> an uncharged tRNA + a nucleoside monophosphate in the intracellular. MNXR38002_i (EC 3.1.13.5), encoded by MetaCyc_GJJM_1386_MONOMER.
- a nucleoside monophosphate <-> mutated tRNA in the intracellular. MNXR38004_i (EC 3.1.13.1), encoded by MetaCyc_GJJM_1659_MONOMER.
- a tRNA precursor with a 5' extension and a long 3' trailer <-> a tRNA precursor with a 5' extension + a nucleoside monophosphate in the intracellular. MNXR37944_i (EC 3.1.13.1), encoded by MetaCyc_GJJM_1659_MONOMER.
- ribonucleoside diphosphate + a tRNA precursor with a 5' extension <-> a tRNA precursor with a 5' extension and a short 3' extension + phosphate in the intracellular. MNXR37999_i (EC 2.7.7.56), encoded by MetaCyc_GJJM_3012_MONOMER or MetaCyc_GJJM_3931_MONOMER.
- a tRNA precursor with a 5' extension and a short 3' extension <-> a tRNA precursor with a 5' extension + a nucleoside monophosphate in the intracellular. MNXR38001_i (EC 3.1.13.5), encoded by MetaCyc_GJJM_1386_MONOMER.
- H2O + single-stranded DNA <-> a single-stranded oligodeoxyribonucleotide + a nucleoside monophosphate in the intracellular. MNXR61637_i (EC 3.1.11.6), encoded by MetaCyc_GJJM_662_MONOMER or MetaCyc_GJJM_2606_MONOMER.
- DNA <-> DNA + a nucleoside monophosphate in the intracellular. MNXR36846_i (EC 3.1.11.2), encoded by MetaCyc_GJJM_1310_MONOMER.
- DNA + an alkylated nucleobase <-> an alkylated DNA + H2O in the intracellular. MNXR61738_i (EC 3.2.2.21), encoded by MetaCyc_GJJM_2148_MONOMER.
- H2O + DNA <-> a double stranded DNA with 5'-terminal phosphate in the intracellular. MNXR61646_i (EC 3.1.21.4, 3.1.21.5), encoded by MetaCyc_GJJM_3097_MONOMER or MetaCyc_GJJM_3098_MONOMER.
- ATP + DNA <-> ADP + a double stranded DNA with 5'-terminal phosphate + phosphate in the intracellular. MNXR36856_i (EC 3.1.21.3), encoded by MetaCyc_GJJM_3092_MONOMER.
- 2'-deoxyribonucleoside triphosphate + DNA <-> diphosphate(3-) + DNA in the intracellular. Deoxynucleoside triphosphate:DNA deoxynucleotidyltransferase (EC 2.7.7.31, 2.7.7.49, 2.7.7.7), encoded by MetaCyc_GJJM_4500_MONOMER or MetaCyc_GJJM_3929_MONOMER or MetaCyc_GJJM_1223_MONOMER or MetaCyc_GJJM_1910_MONOMER or MetaCyc_GJJM_1911_MONOMER or MetaCyc_GJJM_4497_MONOMER or MetaCyc_GJJM_70_MONOMER or MetaCyc_GJJM_206_MONOMER or MetaCyc_GJJM_238_MONOMER or MetaCyc_GJJM_1823_MONOMER or MetaCyc_GJJM_2470_MONOMER or MetaCyc_GJJM_2548_MONOMER or MetaCyc_GJJM_2753_MONOMER or MetaCyc_GJJM_3624_MONOMER or MetaCyc_GJJM_3994_MONOMER or MetaCyc_GJJM_4331_MONOMER or MetaCyc_GJJM_4404_MONOMER.
- DNA + 2,6-diamino-5-formamido-4-hydroxypyrimidine <-> a DNA containing ring-opened 7-methylguanine + H2O in the intracellular. MNXR36914_i (EC 3.2.2.23), encoded by MetaCyc_GJJM_3922_MONOMER.
- H2O + DNA <-> a 5'-phospho terminated DNA + a 3'-hydroxy terminated DNA in the intracellular. MNXR61647_i (EC 3.1.21.7), encoded by MetaCyc_GJJM_4465_MONOMER or MetaCyc_GJJM_3761_MONOMER.
- ATP + a tRNA precursor + 2 CTP(3-) <-> 3 diphosphate(3-) + a tRNA containing a 3' CCA end in the intracellular. MNXR24844_i (EC 2.7.7.72), encoded by MetaCyc_GJJM_3012_MONOMER.
- H(+) + canavaninosuccinate + diphosphate(3-) + AMP <-> O-ureidohomoserine + ATP + L-aspartate(1-) in the intracellular. MNXR20784_i (EC 6.3.4.5), encoded by MetaCyc_GJJM_3167_MONOMER.
- diphosphate(3-) + RNA <-> RNA + ribonucleoside triphosphate in the intracellular. MNXR14612_i (EC 2.7.7.48, 2.7.7.6), encoded by MetaCyc_GJJM_3291_MONOMER or MetaCyc_GJJM_3771_MONOMER or MetaCyc_GJJM_3772_MONOMER or MetaCyc_GJJM_3937_MONOMER.
- RNA + H2O <-> a 3' phosphooligonucleotide + nucleoside 3'-phosphate in the intracellular. MNXR61660_i (EC 3.1.27.1, 3.1.27.5), encoded by MetaCyc_GJJM_894_MONOMER or MetaCyc_GJJM_1386_MONOMER or MetaCyc_GJJM_3243_MONOMER.
- H2O + a nucleoside 2',3'-cyclic phosphate <-> H(+) + nucleoside 3'-phosphate in the intracellular. Nucleoside-2',3'-cyclic-phosphate 3'-nucleotidohydrolase (EC 3.1.4.16), encoded by MetaCyc_GJJM_3012_MONOMER or MetaCyc_GJJM_4266_MONOMER.
- RNA + ribonucleoside diphosphate <-> RNA + phosphate in the intracellular. MNXR17217_i (EC 2.7.7.56, 2.7.7.8), encoded by MetaCyc_GJJM_3012_MONOMER or MetaCyc_GJJM_3931_MONOMER or MetaCyc_GJJM_3158_MONOMER.